One subsystem of Prevotella_sp._TF2-5_[PrespTF25_FD]-draft (thh32/MiMiC2), a genome-scale metabolic model of Prevotella sp.: 4 reactions and 7 genes.

- H+ + Pyruvate + Glyceraldehyde3-phosphate -> CO2 + 1-deoxy-D-xylulose5-phosphate in the cytosol. 1-Deoxy-D-xylulose-5-phosphate pyruvate-lyase (carboxylating) (EC 2.2.1.7, 4.1.3.37), encoded by scaffold00003_77023_75170 or scaffold00006_5306_6220 or scaffold00006_4326_5153 or scaffold00013_50758_51672.
- 1-deoxy-D-xylulose5-phosphate + 3-Amino-2-oxopropyl phosphate -> H+ + 2 H2O + Phosphate + Pyridoxine phosphate in the cytosol. pyridoxine 5'-phosphate synthase (EC 2.6.99.2), encoded by scaffold00003_245883_245173.
- NAD + 4-(Phosphonooxy)-threonine <-> H+ + NADH + 2-Amino-3-oxo-4-phosphonooxybutyrate in the cytosol. NAD-dependent threonine 4-phosphate dehydrogenase (EC 1.1.1.262), encoded by scaffold00006_12999_14027 or scaffold00010_69891_68893.
- NAD + 4-(Phosphonooxy)-threonine -> CO2 + NADH + 3-Amino-2-oxopropyl phosphate in the cytosol. 4-(phosphonooxy)threonine:NAD oxidoreductase (EC 1.1.1.262), encoded by scaffold00006_12999_14027 or scaffold00010_69891_68893.

Genes: scaffold00003_77023_75170, scaffold00006_5306_6220, scaffold00006_4326_5153, scaffold00013_50758_51672, scaffold00006_12999_14027, scaffold00010_69891_68893, scaffold00003_245883_245173

Subsystem: pyridoxal 5'-phosphate biosynthesis I